One subsystem of blankName (saracardoso/Metabolic_Models), a genome-scale metabolic model of Homo sapiens: 40 reactions and 81 genes.

- ethanol + NAD+ -> acetaldehyde + H+ + NADH in the cytosol. MAR03905 (EC 1.1.1.1, 1.1.1.71), encoded by ADHFE1 or ADH6 or PTGR3 or ADH1A or ADH7 or ADH1B or ADH5 or ADH4 or ADH1C. PMID 10868354, 12491384, 12818203, 14674758, 15289102, 15299346, 15327949, 15682493, 15713978. Rhea 25291, 25290; KEGG R00754; MetaNetX MNXR95725. Closed in the default model.
- acetaldehyde + H2O + NADP+ -> acetate + 2 H+ + NADPH in the cytosol. MAR04283 (EC 1.2.1.5), encoded by ALDH3B1 or ALDH3A1 or ALDH3B2 or ALDH1A3. PMID 16411662, 2060039, 7779080, 8155713, 8605195, 9228057. Rhea 25299, 25298; KEGG R00711; MetaNetX MNXR95750. Closed in the default model.
- acetate + ATP + CoA -> acetyl-CoA + AMP + PPi in the cytosol. MAR04097 (EC 6.2.1.1), encoded by ACSS2. PMID 10843999, 11150295, 2884217, 4737256, 5995. Rhea 23177, 23176; KEGG R00235; MetaNetX MNXR95413. Closed in the default model.
- acetate + ATP + H+ -> acetyl adenylate + PPi in the cytosol. MAR04133 (EC 6.2.1.1), encoded by ACSS2. PMID 10843999, 14086739, 238571, 2901103. KEGG R00316; MetaNetX MNXR105307. Closed in the default model.
- acetyl adenylate + CoA -> acetyl-CoA + AMP + H+ in the cytosol. MAR04108 (EC 6.2.1.1), encoded by ACSS2. PMID 10843999, 14086739, 238571, 2901103. KEGG R00236; MetaNetX MNXR105304. Closed in the default model.
- ethanol + NADP+ -> acetaldehyde + H+ + NADPH in the cytosol. MAR03907 (EC 1.1.1.2), encoded by AKR1A1. KEGG R00746; MetaNetX MNXR95726.
- CoA + NAD+ + pyruvate -> acetyl-CoA + CO2 + NADH in the mitochondria. MAR04137 (EC 1.2.4.1, 2.3.1.12, 1.8.1.4, 1.2.1.51), encoded by DLD and PDHX and (PDHA1 or PDHA2) and DLAT and PDHB. PMID 11079566, 2643922, 8548923, 2249846. Rhea 28043, 28042; KEGG R00209; MetaNetX MNXR102425.
- H+ + NADH + pyruvate <-> L-lactate + NAD+ in the peroxisome. MAR04281 (EC 1.1.1.27), encoded by LDHB or LDHA or UEVLD or LDHC or LDHAL6A or LDHAL6B. PMID 12042361, 17045662, 7449128, 9927705. KEGG R00703; MetaNetX MNXR101040.
- acetaldehyde + H2O + NAD+ -> acetate + 2 H+ + NADH in the mitochondria. MAR08357 (EC 1.2.1.3), encoded by ALDH3A2 or ALDH2 or ALDH1B1 or ALDH9A1 or ALDH7A1. Rhea 25295, 25294; KEGG R00710; MetaNetX MNXR106570, MNXR95749. Closed in the default model.
- acetate + ATP + CoA -> acetyl-CoA + AMP + PPi in the mitochondria. MAR04099 (EC 6.2.1.1), encoded by ACSS3 or ACSS1. PMID 10843999, 11150295, 2884217, 4737256, 5995. Rhea 23177, 23176; KEGG R00235; MetaNetX MNXR95413. Closed in the default model.
- H2O + methylglyoxal + NADP+ -> 2 H+ + NADPH + pyruvate in the cytosol. MAR04360 (EC 1.2.1.49), encoded by PTGR3. PMID 20958, 4383524, 4391087, 6014, 7107625, 7107626, 7144586, 7763257, 7993370. KEGG R00205; MetaNetX MNXR95787. Closed in the default model.
- H+ + NADH + pyruvate <-> L-lactate + NAD+ in the cytosol. MAR04388 (EC 1.1.1.27), encoded by LDHB or LDHA or UEVLD or LDHC or LDHAL6A or LDHAL6B. PMID 12042361, 17045662, 7449128, 9927705. KEGG R00703; MetaNetX MNXR101040.
- 2-phospho-D-glycerate <-> H2O + PEP in the cytosol. MAR04363 (EC 4.2.1.11), encoded by ENO1 or ENO3 or ENO2. PMID 3536714, 7357031. KEGG R00658; MetaNetX MNXR97932.
- ADP + H+ + PEP -> ATP + pyruvate in the cytosol. MAR04358 (EC 2.7.1.40), encoded by PKM or TMEM54 or PKLR or HCN3. PMID 1009117, 7154942. Rhea 18159, 18157; KEGG R00200; MetaNetX MNXR103371. Closed in the default model.
- 2-phospho-D-glycerate <-> 3-phospho-D-glycerate in the cytosol. MAR04365 (EC 5.4.2.11), encoded by PGAM2 or PGAM1 or BPGM or PGAM4. PMID 2840859, 6322090, 9688259. KEGG R01518; MetaNetX MNXR102547.
- 1,3-bisphospho-D-glycerate + ADP <-> 3-phospho-D-glycerate + ATP in the cytosol. MAR04368 (EC 2.7.2.3), encoded by CRISP3 or PGK1 or MIA3 or PGK2. PMID 367367, 4203909. KEGG R01512; MetaNetX MNXR102538.
- 1,3-bisphospho-D-glycerate + H2O -> 3-phospho-D-glycerate + H+ + Pi in the cytosol. MAR04370 (EC 3.6.1.7), encoded by ACYP1 or ACYP2. KEGG R01515; MetaNetX MNXR95410. Closed in the default model.
- 1,3-bisphospho-D-glycerate -> 2,3-bisphospho-D-glycerate + H+ in the cytosol. MAR04371 (EC 5.4.2.1, 5.4.2.4), encoded by PGAM2 or PGAM1 or BPGM or PGAM4. KEGG R01662; MetaNetX MNXR107112.
- 2,3-bisphospho-D-glycerate + H2O -> 3-phospho-D-glycerate + Pi in the cytosol. MAR04372 (EC 3.1.3.13), encoded by BPGM. KEGG R01516; MetaNetX MNXR107035.
- 1,3-bisphospho-D-glycerate + H+ + NADH <-> GAP + NAD+ + Pi in the cytosol. MAR04373 (EC 1.2.1.12), encoded by GAPDHS or GAPDH. PMID 12027953, 14993695, 3370218, 7144574. KEGG R01061; MetaNetX MNXR100040.
- DHAP + GAP -> fructose-1,6-bisphosphate in the cytosol. MAR04375 (EC 4.1.2.13), encoded by ALDOC or ALDOB or ALDOA or LOC112694756. PMID 10641038, 10797566, 12417303, 12676688, 1392515, 2752067. KEGG R01068; MetaNetX MNXR99459. Closed in the default model.
- fructose-1,6-bisphosphate + H2O -> fructose-6-phosphate + Pi in the cytosol. MAR04377 (EC 3.1.3.11), encoded by FBP2 or FBP1. PMID 15295071, 214743, 3032541. KEGG R00762; MetaNetX MNXR106670, MNXR99465. Closed in the default model.
- ATP + fructose-6-phosphate -> ADP + fructose-1,6-bisphosphate + H+ in the cytosol. MAR04379 (EC 2.7.1.11), encoded by PFKP or PFKL or PFKM. PMID 12049998, 5667967. KEGG R00756; MetaNetX MNXR102507, MNXR106666. Closed in the default model.
- fructose-6-phosphate + UTP -> fructose-1,6-bisphosphate + H+ + UDP in the cytosol. MAR04301 (EC 2.7.1.11), encoded by PFKP or PFKL or PFKM or CFAP410. PMID 11945275, 4276999. KEGG R00769; MetaNetX MNXR105312, MNXR106676. Closed in the default model.
- fructose-6-phosphate <-> glucose-6-phosphate in the cytosol. MAR04381 (EC 5.3.1.9), encoded by GPI. PMID 2272676, 2843500. KEGG R00771; MetaNetX MNXR102535, MNXR106678.
- glucose-1-phosphate <-> glucose-6-phosphate in the cytosol. MAR04396 (EC 5.4.2.2, 5.4.2.5, 5.4.2.6, 5.2.2.2), encoded by PGM1 or PGM5 or PGM2. PMID 600270. KEGG R08639; MetaNetX MNXR102528, MNXR102548.
- beta-D-glucose-6-phosphate <-> glucose-6-phosphate in the cytosol. MAR07748 (EC 5.3.1.9), encoded by GPI. KEGG R02739; MetaNetX MNXR99911.
- beta-D-glucose-6-phosphate <-> fructose-6-phosphate in the cytosol. MAR07749 (EC 5.3.1.9), encoded by GPI. KEGG R03321; MetaNetX MNXR99910.
- DHAP <-> GAP in the cytosol. MAR04391 (EC 5.3.1.1), encoded by TPI1. PMID 1168838, 15262334, 15522269, 1959537, 2339591. KEGG R01015; MetaNetX MNXR104918.
- glucose-6-phosphate + H2O -> glucose + Pi in the endoplasmic reticulum. MAR04521 (EC 3.1.3.9), encoded by G6PC1 or G6PC3 or G6PC2. PMID 12101013, 12485600, 1662952, 6291517, 6321405, 6935637. KEGG R00303; MetaNetX MNXR99912. Closed in the default model.
- H+ + lipoamide + pyruvate -> CO2 + S-acetyldihydrolipoamide in the mitochondria. MAR06410 (EC 1.2.4.1), encoded by (PDHA1 and PDHB) or (PDHA2 and PDHB). PMID 18032470, 2323578, 2748588. KEGG R01699; MetaNetX MNXR102427, MNXR107129.
- CoA + S-acetyldihydrolipoamide -> acetyl-CoA + dihydrolipoamide in the mitochondria. MAR06412 (EC 2.3.1.12), encoded by (DLD and PDHA1 and DLAT and PDHB) or (DLD and DLAT and PDHA2 and PDHB). PMID 12108679, 14741190. KEGG R02569; MetaNetX MNXR102430, MNXR107584.
- beta-D-glucose <-> glucose in the cytosol. MAR07745 (EC 5.1.3.3), encoded by GALM. KEGG R01602; MetaNetX MNXR107082.
- ATP + glucose -> ADP + glucose-6-phosphate + H+ in the cytosol. MAR04394 (EC 2.7.1.1, 2.7.1.2, 2.7.1.147), encoded by GCK or HKDC1 or HK1 or ADPGK or HK2 or HK3. PMID 16906315, 7061426, 7150652, 8717435. KEGG R00299; MetaNetX MNXR100612. Closed in the default model.
- ATP + beta-D-glucose -> ADP + beta-D-glucose-6-phosphate + H+ in the cytosol. MAR07746 (EC 2.7.1.1, 2.7.1.2), encoded by GCK or HKDC1 or HK1 or HK2 or HK3. KEGG R01600; MetaNetX MNXR107081. Closed in the default model.
- ADP + beta-D-glucose -> AMP + beta-D-glucose-6-phosphate + H+ in the cytosol. MAR07747 (EC 2.7.1.147), encoded by ADPGK. KEGG R09086; MetaNetX MNXR112530.
- ethanol + H2O2 -> acetaldehyde + 2 H2O in the peroxisome. MAR08360 (EC 1.11.1.6), encoded by CAT. MetaNetX MNXR96461.
- ethanol + H+ + NADPH + O2 -> acetaldehyde + 2 H2O + NADP+ in the cytosol. MAR08757, encoded by CYP2E1. MetaNetX MNXR97980. Closed in the default model.
- FAD [mitochondria] + sn-glycerol-3-phosphate [cytosol] -> DHAP [cytosol] + FADH2 [mitochondria]. Glycerol-3-Phosphate Dehydrogenase (FAD), Mitochondrial (EC 1.1.99.5), encoded by GPD2. PMID 11385633, 8549872. MetaNetX MNXR99878.
- DHAP + erythrose-4-phosphate -> sedoheptulose-1,7-bisphosphate in the cytosol. MAR04355 (EC 4.1.2.13), encoded by ALDOC or ALDOB or ALDOA or LOC112694756. PMID 10214945, 2198022, 4052378, 4084320, 6952783. KEGG R01829; MetaNetX MNXR105337, MNXR99461. Closed in the default model.

Genes: ADHFE1, ADH6, PTGR3, ADH1A, ADH7, ADH1B, ADH5, ADH4, ADH1C, AKR1A1, ACSS2, ACSS3, ACSS1, DLD, PDHX, PDHA1, PDHA2, DLAT, PDHB, LDHB, LDHA, UEVLD, LDHC, LDHAL6A, LDHAL6B, ALDH3B1, ALDH3A1, ALDH3B2, ALDH1A3, ALDH3A2, ALDH2, ALDH1B1, ALDH9A1, ALDH7A1, PFKP, PFKL, PFKM, CFAP410, ALDOC, ALDOB, ALDOA, LOC112694756, PKM, TMEM54, PKLR, HCN3, ENO1, ENO3, ENO2, PGAM2, PGAM1, BPGM, PGAM4, CRISP3, PGK1, MIA3, PGK2, ACYP1, ACYP2, GAPDHS, GAPDH, FBP2, FBP1, GPI, TPI1, GCK, HKDC1, HK1, ADPGK, HK2, HK3, PGM1, PGM5, PGM2, G6PC1, G6PC3, G6PC2, GALM, CAT, CYP2E1, GPD2

Subsystem: Glycolysis / Gluconeogenesis